Glycolysis/gluconeogenesis in Clostridium sp L2 50
Subsystem of AGORA2 Clostridium sp L2 50, a genome-scale metabolic model of Clostridium sp L2 50, version 2.01. It holds 22 reactions and 22 genes.

reaction | equation | compartment | EC | gene rule | PMID
ALCD2x: alcohol dehydrogenase (ethanol) | Ethanol + Nicotinamide adenine dinucleotide <=> Acetaldehyde + proton + Nicotinamide adenine dinucleotide - reduced | cytosol | 1.1.1.1, 1.1.1.71 | 411489.7.peg.1982 or 411489.7.peg.2466 | -
ENO: Enolase | D-Glycerate 2-phosphate <=> Water + Phosphoenolpyruvate | cytosol | 4.2.1.11 | 411489.7.1778_3.peg or 411489.7.684_3.peg | -
PYK: Pyruvate Kinase | ADP + proton + Phosphoenolpyruvate => ATP + Pyruvate | cytosol | 2.7.1.40 | 411489.7.342_36.peg | -
LDH_L: L-Lactate Dehydrogenase | L-lactate + Nicotinamide adenine dinucleotide <=> proton + Nicotinamide adenine dinucleotide - reduced + Pyruvate | cytosol | 1.1.1.27 | 411489.7.peg.1943 | -
PPDK: Pyruvate,phosphate dikinase. | ATP + hydrogenphosphate + Pyruvate => AMP + proton + Phosphoenolpyruvate + Diphosphate | cytosol | 2.7.9.1 | 411489.7.peg.2392 | -
FRUK: fructose-1-phosphate kinase | ATP + D-Fructose 1-phosphate => ADP + D-Fructose 1,6-bisphosphate + proton | cytosol | 2.7.1.56 | 411489.7.peg.240 | -
FBA: Fructose-Bisphosphate Aldolase | D-Fructose 1,6-bisphosphate <=> Dihydroxyacetone phosphate + Glyceraldehyde 3-phosphate | cytosol | 4.1.2.13 | 411489.7.1555_5.peg | -
TPI: Triose-Phosphate Isomerase | Dihydroxyacetone phosphate <=> Glyceraldehyde 3-phosphate | cytosol | 5.3.1.1 | 411489.7.678_45.peg | -
GAPD: Glyceraldehyde-3-Phosphate Dehydrogenase | Glyceraldehyde 3-phosphate + Nicotinamide adenine dinucleotide + hydrogenphosphate <=> 3-Phospho-D-glyceroyl phosphate + proton + Nicotinamide adenine dinucleotide - reduced | cytosol | 1.2.1.12, 1.2.1.59 | 411489.7.676_11.peg | -
PGK: Phosphoglycerate Kinase | 3-Phospho-D-glycerate + ATP <=> 3-Phospho-D-glyceroyl phosphate + ADP | cytosol | 2.7.2.3 | 411489.7.677_30.peg | -
GLGC: glucose-1-phosphate adenylyltransferase | ATP + D-Glucose 1-phosphate + proton => ADP alpha-D-glucoside(2-) + Diphosphate | cytosol | 2.7.7.27 | 411489.7.peg.305 and 411489.7.peg.306 | -
HEX1: Hexokinase (D-Glucose:ATP) | ATP + D-glucose => ADP + D-Glucose 6-phosphate + proton | cytosol | 2.7.1.1, 2.7.1.2 | 411489.7.peg.1163 | -
G6PI: alpha-D-Glucose 6-phosphate ketol-isomerase | D-Glucose 6-phosphate <=> beta-D-glucose 6-phosphate | cytosol | 5.3.1.9 | 411489.7.peg.2072 | -
G6PI3: beta-D-Glucose 6-phosphate ketol-isomerase | beta-D-glucose 6-phosphate <=> D-Fructose 6-phosphate | cytosol | 5.3.1.9 | 411489.7.peg.2072 | -
PFK: Phosphofructokinase | ATP + D-Fructose 6-phosphate => ADP + D-Fructose 1,6-bisphosphate + proton | cytosol | 2.7.1.11 | 411489.7.362_22.peg | -
PFK(ppi): Pyrophosphate--fructose 6-phosphate 1-phosphotransferase, beta subunit (EC 2.7.1.90) | D-Fructose 6-phosphate + Diphosphate => D-Fructose 1,6-bisphosphate + proton + hydrogenphosphate | cytosol | 2.7.1.90 | 411489.7.1106_26.peg | -
PGI: Glucose-6-Phosphate Isomerase | D-Glucose 6-phosphate <=> D-Fructose 6-phosphate | cytosol | 5.3.1.9 | 411489.7.2072_27.peg | -
HEXb: ATPD-glucose 6-phosphotransferase | ATP + beta D-glucose => ADP + beta-D-glucose 6-phosphate + proton | cytosol | 2.7.1.1 | 411489.7.peg.1163 | -
PDHbr: pyruvate dehydrogenase (dihydrolipoamide) reversible | S-Acetyldihydrolipoamide + Coenzyme A <=> Acetyl-CoA + dihydrolipoamide | cytosol | 2.3.1.12 | - | -
PDHc: pyruvate dehydrogenase (dihydrolipoamide dehydrogenase) | dihydrolipoamide + Nicotinamide adenine dinucleotide => proton + lipoamide + Nicotinamide adenine dinucleotide - reduced | cytosol | 1.8.1.4 | - | -
PFK_2: Phosphofructokinase | ATP + D-Tagatose 6-phosphate => ADP + proton + D-Tagatose 1,6-biphosphate | cytosol | 2.7.1.11 | 411489.7.peg.1106 or 411489.7.peg.240 or 411489.7.peg.362 | -
PGM: Phosphoglycerate Mutase | D-Glycerate 2-phosphate <=> 3-Phospho-D-glycerate | cytosol | 5.4.2.1, 5.4.2.11, 5.4.2.12 | 411489.7.321_33.peg | -

Genes: 411489.7.peg.1982, 411489.7.peg.2466, 411489.7.1778_3.peg, 411489.7.684_3.peg, 411489.7.1555_5.peg, 411489.7.peg.240, 411489.7.peg.2072, 411489.7.676_11.peg, 411489.7.peg.305, 411489.7.peg.306, 411489.7.peg.1163, 411489.7.peg.1943, 411489.7.362_22.peg, 411489.7.1106_26.peg, 411489.7.peg.1106, 411489.7.peg.362, 411489.7.2072_27.peg, 411489.7.677_30.peg, 411489.7.321_33.peg, 411489.7.peg.2392, 411489.7.342_36.peg, 411489.7.678_45.peg